One subsystem of AGORA2 Escherichia coli B088, a genome-scale metabolic model of Escherichia coli B088, version 2.01: 16 reactions and 32 genes.

1. ADP:alpha-D-aldose-1-phosphate adenylyltransferase
   ADP + beta-L-Aldose 1-phosphate ⇌ ADP-aldose + phosphate  (cytosol)
   Genes: WP_001090383.1

2. Amide hydrolase
   Amide + H2O ⇌ R total + Ammonium  (cytosol)
   Genes: ECCG_RS02945 or WP_001298964.1

3. cyclic 2,3-diphosphoglycerate synthase
   2,3-bisphosphonato-D-glycerate(5-) + ATP + H+ ⇌ ADP + Cyclic 2,3-bisphospho-D-glycerate + phosphate  (cytosol)
   Genes: ECCG_RS08895 or WP_001219242.1

4. D-Glyceraldehyde 3-phosphate phosphatase
   L-arginine + Glyceraldehyde 3-phosphate ⇌ H+ + L-N2-(2-Carboxyethyl)arginine + phosphate  (cytosol)
   Genes: ECCG_RS06620 or WP_000357259.1

5. Carboxylic Acid Dissociation, EC 4.2.1.1
   CO2 + H2O ⇌ H+ + Bicarbonate  (cytosol)
   Genes: ECCG_RS21785 or WP_000651599.1 or WP_000658652.1 or ECCG_RS00410

6. Peptidylproline Cis-Trans-Isomerase, EC 5.2.1.8
   Peptidylproline-(Omega=0) ⇌ Peptidylproline-(Omega=180)  (cytosol)
   Genes: WP_000861334.1 or WP_000969368.1

7. Aminoacyl-tRNA Aminoacylhydrolase, EC 3.1.1.29
   N-Substituted-Aminoacyl-tRNA + H2O → N-Substituted-Amino-Acid + tRNA  (cytosol)
   Genes: ECCG_RS03595

8. S-Adenosyl-L-Methionine:2- (3-Carboxy-3-Aminopropyl)-L-Histidine Methyltransferase, EC 2.1.1.98
   Peptide-2-[3-Carboxy-3-(Methylammonio)Propyl]-L-Histidine + S-Adenosyl-L-homocysteine + H+ ⇌ Peptide-2-(3-Carboxy-3-Aminopropyl)-L-Histidine + S-Adenosyl-L-methionine  (cytosol)
   Genes: WP_000068701.1

9. alcohol:NAD+ oxidoreductase
   2-Hydroxymethylnaphthalene + NAD+ ⇌ 2-Naphthaldehyde + H+ + NADH  (cytosol)
   Genes: ECCG_RS04750 or ECCG_RS14770 or ECCG_RS21845 or ECCG_RS03340 or WP_000737339.1 or WP_000855625.1 or ECCG_RS01510 or ECCG_RS16285

10. alcohol:NAD+ oxidoreductase
   1-Hydroxymethylnaphthalene + NAD+ ⇌ 1-Naphthaldehyde + H+ + NADH  (cytosol)
   Genes: ECCG_RS16285 or ECCG_RS14770 or ECCG_RS04750 or WP_000737339.1 or WP_000855625.1 or ECCG_RS03340 or ECCG_RS01510 or ECCG_RS21845

11. Orthophosphoric-monoester phosphohydrolase (alkaline optimum)
   H2O + Phosphate monoester ⇌ H+ + alcohol + phosphate  (cytosol)
   Genes: WP_000985541.1 or WP_000114234.1

12. NAD+:peptide-diphthamide N-(ADP-D-ribosyl)transferase
   NAD+ + Peptide diphthamide ⇌ H+ + Nicotinamide + Peptide N-(ADP-D-ribosyl)diphthamide  (cytosol)
   Genes: ECCG_RS01105 or WP_000477850.1

13. primary_alcohol:NAD+ oxidoreductase
   Primary alcohol + NAD+ ⇌ Aldehyde + H+ + NADH  (cytosol)
   Genes: WP_000737339.1 or ECCG_RS03340 or WP_000855625.1 or ECCG_RS01510 or ECCG_RS21845 or ECCG_RS14770 or ECCG_RS04750 or ECCG_RS16285

14. [Acetyl-CoA carboxylase] phosphate phosphohydrolase
   [Acetyl-CoA carboxylase] phosphate + H2O ⇌ [Acetyl-CoA carboxylase] + H+ + phosphate  (cytosol)
   Genes: WP_000057871.1 or WP_000482901.1

15. Peroxidase (Multiple Substrates), EC 1.11.1.21, 1.11.1.6, 1.11.1.7
   Hydrogen peroxide + methanol → formaldehyde + 2 H2O  (cytosol)
   Genes: (ECCG_RS03015 or ECCG_RS13675) or (ECCG_RS03015 or WP_001199172.1)

16. Secondary_alcohol:NAD+ oxidoreductase
   Secondary alcohol + NAD+ ⇌ H+ + Ketone + NADH  (cytosol)
   Genes: ECCG_RS21845 or WP_000855625.1 or WP_000737339.1 or ECCG_RS03340 or ECCG_RS01510 or ECCG_RS14770 or ECCG_RS04750 or ECCG_RS16285

Genes: WP_001090383.1, ECCG_RS02945, WP_001298964.1, ECCG_RS08895, WP_001219242.1, ECCG_RS06620, WP_000357259.1, ECCG_RS21785, WP_000651599.1, WP_000658652.1, ECCG_RS00410, WP_000861334.1, WP_000969368.1, ECCG_RS03595, WP_000068701.1, ECCG_RS04750, ECCG_RS14770, ECCG_RS21845, ECCG_RS03340, WP_000737339.1, WP_000855625.1, ECCG_RS01510, ECCG_RS16285, WP_000985541.1, WP_000114234.1, ECCG_RS01105, WP_000477850.1, WP_000057871.1, WP_000482901.1, ECCG_RS03015, ECCG_RS13675, WP_001199172.1

Subsystem: Miscellaneous